One subsystem of KBase model GCF_000218545.1, a genome-scale metabolic model of Cellulomonas gilvus ATCC 13127: 7 reactions and 5 genes.
The model file names no subsystems; reactions are grouped by the subsystem or pathway that their identifiers have in BiGG, VMH, KEGG or MetaCyc, so a group may be only a fragment of its pathway.

1. propanoyl-CoA:formate C-propanoyltransferase, EC 2.3.1.-, 2.3.1.54
   CoA + 2-Oxobutyrate <=> Formate + Propionyl-CoA  (cytosol)
   Genes: CELGI_RS07490
   KEGG R06987

2. propanoyl-CoA:phosphate propanoyltransferase, EC 2.3.1.-, 2.3.1.222, 2.3.1.8
   Phosphate + Propionyl-CoA <=> CoA + Propionyl phosphate  (cytosol)
   Genes: CELGI_RS04585
   KEGG R00921

3. ATP:propanoate phosphotransferase, EC 2.7.2.1, 2.7.2.15
   ATP + Propionate <=> ADP + Propionyl phosphate  (cytosol)
   Genes: CELGI_RS04580
   KEGG R01353

4. Propanoate:CoA ligase (ADP-forming), EC 6.2.1.13
   ATP + CoA + Propionate <=> ADP + Phosphate + Propionyl-CoA  (cytosol)
   Genes: CELGI_RS13300
   KEGG R00920

5. ATP:propanoate adenylyltransferase, EC 6.2.1.1, 6.2.1.17
   PPi + Propionyladenylate => ATP + Propionate  (cytosol)
   Genes: CELGI_RS13300
   KEGG R01354

6. Propionyladenylate:CoA propionyltransferase, EC 6.2.1.1, 6.2.1.17
   CoA + Propionyladenylate => AMP + H+ + Propionyl-CoA  (cytosol)
   Genes: CELGI_RS13300
   KEGG R00926

7. (2S,3R)-3-Hydroxybutane-1,2,3-tricarboxylate hydro-lyase, EC 4.2.1.99
   Methylisocitrate <=> H2O + cis-2-Methylaconitate  (cytosol)
   Genes: CELGI_RS07435
   KEGG R04425

Genes: CELGI_RS07490, CELGI_RS04585, CELGI_RS13300, CELGI_RS04580, CELGI_RS07435

Subsystem: Propanoate metabolism